The Consensus Genome-Scale Metabolic Model of Yeast (hongzhonglu/digital_cell_course): Glycosylphosphatidylinositol (gpi)-anchor biosynthesis
Organism: Saccharomyces cerevisiae S288C
4 reactions and 5 genes.

reaction | equation | compartment | EC | gene rule | PMID
r_0518: GPI-anchor assembly, step 2 | 6-(N-acetyl-alpha-D-glucosaminyl)-1-phosphatidyl-1D-myo-inositol + H2O <-> 6-(alpha-D-glucosaminyl)-1-phosphatidyl-1D-myo-inositol + acetate + H+ | endoplasmic reticulum | 3.5.1.89 | GPI12 | 10085243
r_0521: GPI-anchor assembly, step 7 | 6-O-{2-O-[(2-aminoethyl)phosphoryl]-alpha-D-mannosyl-(1->4)-alpha-D-glucosaminyl}-O-acyl-1-phosphatidyl-1D-myo-inositol + dolichyl D-mannosyl phosphate <-> 6-O-{alpha-D-mannosyl-(1->6)-2-O-[(2-aminoethyl)phosphoryl]-alpha-D-mannosyl-(1->4)-alpha-D-glucosaminyl}-O-acyl-1-phosphatidyl-1D-myo-inositol + dolichyl phosphate | endoplasmic reticulum | 2.4.1.- | GPI18 | 15623507
r_4322: GPI mannosyltransferase 4 (EC 2.4.1.-) (GPI mannosyltransferase IV) (GPI-MT-IV) | dolichyl D-mannosyl phosphate + G00149 <-> dolichyl phosphate + H+ + G00140 | endoplasmic reticulum | 2.4.1.- | SMP3 | -
r_0523: GPI-anchor assembly, step 9 | 6-O-{alpha-D-mannosyl-(1->2)-alpha-D-mannosyl-(1->6)-2-O-[(2-aminoethyl)phosphoryl]-alpha-D-mannosyl-(1->4)-alpha-D-glucosaminyl}-O-acyl-1-phosphatidyl-1D-myo-inositol + phosphatidylethanolamine backbone <-> 6-[6-(2-aminoethylphosphoryl)-alpha-mannosyl-(1->6)-2-(2-aminoethylphosphoryl)-alpha-mannosyl-(1->6)-alpha-2-(2-aminoethylphosphoryl)mannosyl-(1->4)-alpha-glucosaminyl]-O-acyl-1-phosphatidyl-1D-myo-inositol + diglyceride backbone | endoplasmic reticulum | 2.-.-.- | GPI11 or GPI13 | 10793139

Genes: GPI12, GPI18, GPI11, GPI13, SMP3